Reactions with no subsystem in an organism or community that the file does not name (part 1 of 8)
Subsystem of An_curated_Aniger (rpazuki/Organisms-Of-Interest), a genome-scale metabolic model of an organism or community that the file does not name. It holds 1493 reactions and 1153 genes.

1. aldose-1-epimerase (r4), EC 5.1.3.3
   beta-D-Fructose <=> D-Fructose  (cytoplasm)
   Genes: 56084

2. Hexokinase (r186a), EC 2.7.1.1
   ATP + D-Fructose => ADP + beta-D-Fructose 6-phosphate  (cytoplasm)
   Genes: hxkA or 134301

3. Glucose-6-phosphate isomerase (r7), EC 5.3.1.9
   alpha-D-Glucose 6-phosphate <=> beta-D-Fructose 6-phosphate  (cytoplasm)
   Genes: pgiA

4. Glucose-6-phosphate isomerase (r8), EC 5.3.1.9
   beta-D-Glucose 6-phosphate <=> beta-D-Fructose 6-phosphate  (cytoplasm)
   Genes: pgiA

5. 6-phosphofructokinase (Phosphofructokinase I) (r10), EC 2.7.1.11
   ATP + beta-D-Fructose 6-phosphate => ADP + beta-D-Fructose 1,6-bisphosphate  (cytoplasm)
   Genes: pfkA

6. Fructose-2,6-bisphosphatase (r11), EC 3.1.3.11
   beta-D-Fructose 1,6-bisphosphate + H2O => beta-D-Fructose 6-phosphate + Orthophosphate  (cytoplasm)
   Genes: 1146884

7. Transketolase (r28), EC 2.2.1.1
   D-Erythrose 4-phosphate + D-Xylulose 5-phosphate <=> beta-D-Fructose 6-phosphate + D-Glyceraldehyde 3-phosphate  (cytoplasm)
   Genes: tktA

8. Transaldolase (r29a), EC 2.2.1.2
   Sedoheptulose 7-phosphate + D-Glyceraldehyde 3-phosphate <=> D-Erythrose 4-phosphate + beta-D-Fructose 6-phosphate  (cytoplasm)
   Genes: 209713 or 40065

9. 3-deoxy-7-phosphoheptulonate synthase (r367), EC 2.5.1.54
   D-Erythrose 4-phosphate + H2O + Phosphoenolpyruvate => 2-Dehydro-3-deoxy-D-arabino-heptonate 7-phosphate + Orthophosphate  (cytoplasm)
   Genes: 196476

10. Pentafunctional arom polypeptide (contains: 3-dehydroquinate synthase, 3-dehydroquinate dehydratase (3-dehydroquinase), shikimate 5-dehydrogenase, shikimate kinase, and EPSP synthase) (r368), EC 4.2.3.4
   2-Dehydro-3-deoxy-D-arabino-heptonate 7-phosphate => 3-Dehydroquinate + Orthophosphate  (cytoplasm)
   Genes: 207929

11. Catabolic 3-dehydroquinase (3-dehydroquinate dehydratase) (r369), EC 4.2.1.10
   3-Dehydroquinate => 3-Dehydroshikimate + H2O  (cytoplasm)
   Genes: 207929

12. 5-dehydroshikimate dehydrase (r963), EC 4.2.1.10
   3-Dehydroshikimate <=> H2O + Protocatechuate  (cytoplasm)
   Genes: 207929

13. protocatechuate 3,4-dioxygenase (r964), EC 1.13.11.3
   Oxygen + Protocatechuate => 3-Carboxy-cis,cis-muconate  (cytoplasm)
   Genes: 1122880 or 1101078

14. 3-Carboxy-cis,cis-muconate cyclase (r965), EC 5.5.1.5
   3-Carboxy-cis,cis-muconate <=> 3-Carboxymuconolactone  (cytoplasm)
   Genes: 172633

15. 3-carboxymuconolactone decarboxylase (r966), EC 4.1.1.44
   3-Carboxymuconolactone => CO2 + 3-Oxoadipate enol-lactone  (cytoplasm)
   Genes: 191430 or 1181450

16. muconolactone delta-isomerase (r962), EC 5.3.3.4
   Muconolactone <=> 3-Oxoadipate enol-lactone  (cytoplasm)
   Genes: 1226615

17. 3-oxoadipate enol-lactonase (r967), EC 3.1.1.24
   H2O + 3-Oxoadipate enol-lactone <=> 3-Oxoadipate  (cytoplasm)
   Genes: 44810 or 180211

18. maleylacetate reductase (r973), EC 1.3.1.32
   2-Maleylacetate + NADPH <=> 3-Oxoadipate + NADP+  (cytoplasm)
   Genes: 44532 or 48257

19. Quinate 5-dehydrogenase (r371), EC 1.1.1.24
   3-Dehydroshikimate + NADH => NAD+ + Shikimate  (cytoplasm)
   Genes: 44404 or 51457

20. Shikimate kinase I, II (r373), EC 2.7.1.71
   ATP + Shikimate => ADP + Shikimate 3-phosphate  (cytoplasm)
   Genes: 207929

21. 3-phosphoshikimate-1-carboxyvinyltransferase (r374), EC 2.5.1.19
   Phosphoenolpyruvate + Shikimate 3-phosphate => 5-O-(1-Carboxyvinyl)-3-phosphoshikimate + Orthophosphate  (cytoplasm)
   Genes: 207929

22. Chorismate synthase (r375), EC 4.2.3.5
   5-O-(1-Carboxyvinyl)-3-phosphoshikimate => Chorismate + Orthophosphate  (cytoplasm)
   Genes: 1039502

23. Aminodeoxychorismate synthase (r82), EC 6.3.5.8
   Chorismate + L-Glutamine => 4-Amino-4-deoxychorismate + L-Glutamate  (cytoplasm)
   Genes: 194156

24. Aminodeoxychorismate lyase (r83), EC 4.1.3.38
   4-Amino-4-deoxychorismate => 4-Aminobenzoate + Pyruvate  (cytoplasm)
   Genes: 194156

25. Dihydropteroate synthase (r84), EC 2.5.1.15
   2-Amino-7,8-dihydro-4-hydroxy-6-(diphosphooxymethyl)pteridine + 4-Aminobenzoate => Dihydropteroate + Pyrophosphate  (cytoplasm)
   Genes: 49007

26. Dihydrofolate synthase (r86), EC 6.3.2.12
   ATP + Dihydropteroate + L-Glutamate => ADP + 7,8-Dihydrofolate + Orthophosphate  (cytoplasm)
   Genes: 50605

27. Dihydrofolate reductase (r87), EC 1.5.1.5
   7,8-Dihydrofolate + NADPH <=> NADP+ + Tetrahydrofolate  (cytoplasm)
   Genes: 47150

28. Tetrahydrofolylpolyglutamate synthase (r88), EC 6.3.2.17
   ATP + L-Glutamate + Tetrahydrofolate => ADP + Orthophosphate + Tetrahydrofolyl-[Glu](n)  (cytoplasm)
   Genes: 174911 or 54580 or 122883

29. Glycine hydroxymethyltransferase/serine hydroxymethyltransferase (r298), EC 2.1.2.1
   L-Serine + Tetrahydrofolate <=> Glycine + H2O + 5,10-Methylenetetrahydrofolate  (cytoplasm)
   Genes: 56462

30. Threonine aldolase (r301), EC 4.1.2.5
   Acetaldehyde + Glycine <=> L-Threonine  (cytoplasm)
   Genes: 56260 or 1210554

31. Threonine dehydrogenase (r311), EC 1.1.1.103
   H2O + NAD+ + L-Threonine => Acetate + Glycine + NADH  (cytoplasm)
   Genes: 189384

32. Acetate kinase (r60), EC 2.7.2.1
   Acetate + ATP <=> Acetyl phosphate + ADP  (cytoplasm)
   Genes: 1122220

33. Phosphoketolase (r1273), EC 4.1.2.9
   Orthophosphate + D-Xylulose 5-phosphate <=> Acetyl phosphate + H2O + D-Glyceraldehyde 3-phosphate  (cytoplasm)
   Genes: 1185167

34. Fructose-bisphosphate aldolase (r12a), EC 4.1.2.13
   beta-D-Fructose 1,6-bisphosphate <=> D-Glyceraldehyde 3-phosphate + Glycerone phosphate  (cytoplasm)
   Genes: 1145051

35. Triosephosphate isomerase (r13a), EC 5.3.1.1
   Glycerone phosphate <=> D-Glyceraldehyde 3-phosphate  (cytoplasm)
   Genes: tpiA or 206602

36. Glyceraldehyde 3-phosphate dehydrogenase (r14), EC 1.2.1.12
   NAD+ + Orthophosphate + D-Glyceraldehyde 3-phosphate <=> 1,3-Bisphospho-D-glycerate + NADH  (cytoplasm)
   Genes: gpdA

37. Phosphoglycerate kinase (r15), EC 2.7.2.3
   1,3-Bisphospho-D-glycerate + ADP <=> 3-Phospho-D-glycerate + ATP  (cytoplasm)
   Genes: 1148178

38. Phosphoglycerate mutase (r16a), EC 5.4.2.1
   3-Phospho-D-glycerate <=> 2-Phospho-D-glycerate  (cytoplasm)
   Genes: 1145895 or 40937 or 49543

39. Phosphopyruvate hydratase (enolase) (r17), EC 4.2.1.11
   2-Phospho-D-glycerate <=> H2O + Phosphoenolpyruvate  (cytoplasm)
   Genes: 1113563

40. Pyruvate kinase (r18), EC 2.7.1.40
   ADP + Phosphoenolpyruvate => ATP + Pyruvate  (cytoplasm)
   Genes: pkiA

41. Pyruvate carboxylase (r19), EC 6.4.1.1
   ATP + CO2 + H2O + Pyruvate => ADP + Oxaloacetate + Orthophosphate  (cytoplasm)
   Genes: pyc

42. Phosphoenolpyruvate carboxykinase (ATP) (r21), EC 4.1.1.49
   ATP + Oxaloacetate => ADP + CO2 + Phosphoenolpyruvate  (cytoplasm)
   Genes: 1147250

43. Malate dehydrogenase (r45a), EC 1.1.1.37
   (S)-Malate + NAD+ <=> NADH + Oxaloacetate  (cytoplasm)
   Genes: 1143651 or 48047 or 212768

44. Oxaloacetate acetylhydrolase (r51), EC 3.7.1.1
   H2O + Oxaloacetate => Acetate + Oxalate  (cytoplasm)
   Genes: oahA or DMML

45. Acetyl-CoA synthase (r116), EC 6.2.1.1
   Acetate + ATP + CoA => Acetyl coenzyme A + AMP + Pyrophosphate  (cytoplasm)
   Genes: 1146906

46. Acetyl-CoA hydrolase (r117), EC 3.1.2.1
   Acetyl coenzyme A + H2O => Acetate + CoA  (cytoplasm)

47. Inferred reaction from \citet{Karanth79} (r1192)
   4-Coumarate + H2O <=> 4-Hydroxybenzaldehyde + Acetate  (cytoplasm)

48. 4-hydroxybenzaldehyde dehydrogenase (r398), EC 1.2.1.64
   4-Hydroxybenzaldehyde + H2O + NAD+ <=> 4-Hydroxybenzoic acid + NADH  (cytoplasm)
   Genes: 1150129

49. 4-hydroxybenzoate 3-hydroxylase (r399), EC 1.14.13.33
   4-Hydroxybenzoic acid + NADPH + Oxygen => H2O + NADP+ + Protocatechuate  (cytoplasm)
   Genes: 1125576 or 1143050

50. 4-hydroxybenzoate polyprenyltransferase (r2338), EC 2.5.1.39
   4-Hydroxybenzoic acid + all-trans-nonaprenyl diphosphate => 4-hydroxy-3-all-trans-nonaprenylbenzoic acid + Pyrophosphate  (cytoplasm)
   Genes: 1126069

51. Monooxygenase (r2339), EC 1.14.13.-
   4-hydroxy-3-all-trans-nonaprenylbenzoic acid + NADPH + Oxygen => 3-nonaprenyl-4,5-dihydroxybenzoic acid + H2O + NADP+  (cytoplasm)
   Genes: 1182508

52. O-methyltransferase (r2340), EC 2.1.1.114
   3-nonaprenyl-4,5-dihydroxybenzoic acid + S-Adenosyl-L-methionine => 3-nonaprenyl-4-hydroxy-5-methoxybenzoic acid + S-Adenosyl-L-homocysteine  (cytoplasm)
   Genes: 1222713 and 1112735

53. Unknown decarboxylase (r2341), EC 4.1.1.-
   3-nonaprenyl-4-hydroxy-5-methoxybenzoic acid => 2-methoxy-6-(all-trans-nonaprenyl)phenol + CO2  (cytoplasm)

54. Monooxygenase (r2342), EC 1.14.18.-
   2-methoxy-6-(all-trans-nonaprenyl)phenol + NADPH + Oxygen => 2-methoxy-6-all-trans-nonaprenylhydroquinone + H2O + NADP+  (cytoplasm)

55. 2-methoxy-6-polyprenyl-1,4-benzoquinol methylase (r2343), EC 2.1.1.201
   2-methoxy-6-all-trans-nonaprenylhydroquinone + S-Adenosyl-L-methionine => 2-methoxy-3-methyl-6-all-trans-nonaprenylhydroquinone + S-Adenosyl-L-homocysteine  (cytoplasm)
   Genes: 1127991

56. Monooxygenase (r2344), EC 1.14.99.-
   2-methoxy-3-methyl-6-all-trans-nonaprenylhydroquinone + NADPH + Oxygen => 3-demethylubiquinol-9 + H2O + NADP+  (cytoplasm)
   Genes: 1121016

57. Adenosylhomocysteinase (S-adenosyl-l-homocysteine hydrolase) (r365), EC 3.3.1.1
   H2O + S-Adenosyl-L-homocysteine => Adenosine + L-Homocysteine  (cytoplasm)
   Genes: 208343

58. Purine nucleoside hydrolase (r453), EC 3.2.2.1
   Adenosine + H2O => Adenine + D-Ribose  (cytoplasm)
   Genes: 55818

59. AMP nucleosidase (r452), EC 3.2.2.4
   AMP + H2O <=> Adenine + D-Ribose 5-phosphate  (cytoplasm)
   Genes: 55818

60. Adenine deaminase (r455), EC 3.5.4.2
   Adenine + H2O => Hypoxanthine + Ammonia  (cytoplasm)
   Genes: 1183318 or 183577

61. Purine nucleotide phosphorylase, xanthosine phosphorylase (r459), EC 2.4.2.1
   Deoxyinosine + Orthophosphate <=> 2-Deoxy-D-ribose 1-phosphate + Hypoxanthine  (cytoplasm)
   Genes: gndB

62. Purine nucleotide phosphorylase, xanthosine phosphorylase (r457), EC 2.4.2.1
   Deoxyadenosine + Orthophosphate <=> Adenine + 2-Deoxy-D-ribose 1-phosphate  (cytoplasm)
   Genes: gndB

63. Adenine phosphoribosyltransferase (r524), EC 2.4.2.7
   Adenine + 5-Phospho-alpha-D-ribose 1-diphosphate => AMP + Pyrophosphate  (cytoplasm)
   Genes: 54445

64. Purine nucleotide phosphorylase, xanthosine phosphorylase (r528), EC 2.4.2.1
   Adenine + D-Ribose 1-phosphate => Adenosine + Orthophosphate  (cytoplasm)
   Genes: 209924

65. Adenosine deaminase (r454), EC 3.5.4.4
   Adenosine + H2O => Inosine + Ammonia  (cytoplasm)
   Genes: 183577 or 1221219

66. Purine nucleotide phosphorylase, xanthosine phosphorylase (r462), EC 2.4.2.1
   Inosine + Orthophosphate => Hypoxanthine + D-Ribose 1-phosphate  (cytoplasm)
   Genes: gndB

67. Xanthine dehydrogenase (r464), EC 1.17.1.4
   H2O + Hypoxanthine + NAD+ <=> NADH + Xanthine  (cytoplasm)
   Genes: 1186677 or 1111104

68. Purine nucleotide phosphorylase, xanthosine phosphorylase (r472), EC 2.4.2.1
   Orthophosphate + Xanthosine <=> D-Ribose 1-phosphate + Xanthine  (cytoplasm)
   Genes: gndB

69. Phosphoglucomutase (r157), EC 5.4.2.2
   D-Ribose 5-phosphate <=> D-Ribose 1-phosphate  (cytoplasm)
   Genes: 1145070

70. Purine nucleotide phosphorylase, xanthosine phosphorylase (r529), EC 2.4.2.1
   Guanine + D-Ribose 1-phosphate => Guanosine + Orthophosphate  (cytoplasm)
   Genes: 209924

71. purine nucleosidase (r466), EC 3.2.2.1
   Guanosine + Orthophosphate <=> Guanine + D-Ribose 5-phosphate  (cytoplasm)
   Genes: 55818

72. Guanine aminohydrolase (r468), EC 3.5.4.3
   Guanine + H2O => Ammonia + Xanthine  (cytoplasm)
   Genes: 38774 or 184651

73. Xanthine dehydrogenase (purine hydroxylase I) (r473), EC 1.17.1.4
   H2O + NAD+ + Xanthine <=> NADH + Uric acid  (cytoplasm)
   Genes: 1111104 or 213042

74. Uricase (r474), EC 1.7.3.3
   H2O + Oxygen + Uric acid => Hydrogen peroxide + 5-Hydroxyisourate  (cytoplasm)
   Genes: 1144962 or 51359

75. Hydroxyisourate hydrolase + spontaneous conversion (r475), EC 3.5.2.17
   H2O + 5-Hydroxyisourate => Allantoin + CO2  (cytoplasm)
   Genes: 1182082 and 1145017

76. Allantoinase (r476), EC 3.5.2.5
   Allantoin + H2O <=> Allantoate  (cytoplasm)
   Genes: 1156307

77. Allantoicase (r477), EC 3.5.3.4
   Allantoate + H2O <=> (-)-Ureidoglycolate + Urea  (cytoplasm)
   Genes: 1088554

78. Ureidoglycolate hydrolase (r478), EC 3.5.3.19
   H2O + (-)-Ureidoglycolate => CO2 + Glyoxylate + 2 Ammonia  (cytoplasm)
   Genes: 193909

79. Alanine-glyoxylate transaminase (r300), EC 2.6.1.44
   L-Alanine + Glyoxylate <=> Glycine + Pyruvate  (cytoplasm)
   Genes: 50140

80. Aminomethyltransferase (2.1.2.10, 1.4.4.2 and 1.8.1.4 lumped) (r299)
   Glycine + NAD+ + Tetrahydrofolate => CO2 + 5,10-Methylenetetrahydrofolate + NADH + Ammonia  (cytoplasm)
   Genes: 210951 or 122951

81. Methylenetetrahydrofolate dehydrogenase (NAD+) (r93), EC 1.5.1.15
   5,10-Methylenetetrahydrofolate + NAD+ <=> 5,10-Methenyltetrahydrofolate + NADH  (cytoplasm)
   Genes: 214561

82. Methenyltetrahydrofolate cyclohydrolase (r94), EC 3.5.4.9
   H2O + 5,10-Methenyltetrahydrofolate <=> 10-Formyltetrahydrofolate  (cytoplasm)
   Genes: 47150

83. 5-formyltetrahydrofolate deformylase (r95), EC 3.5.1.10
   10-Formyltetrahydrofolate + H2O => Formate + Tetrahydrofolate  (cytoplasm)
   Genes: 196101

84. Formaldehyde dehydrogenase (r54), EC 1.2.1.46
   Formaldehyde + H2O + NAD+ <=> Formate + NADH  (cytoplasm)
   Genes: 44975

85. Formate oxidase (r55), EC 1.2.1.2
   Formate + Oxygen => CO2 + Hydrogen peroxide  (cytoplasm)
   Genes: 124156

86. N-formylanthranilate deformylase (r1208), EC 3.5.1.9
   H2O + N-Formylanthranilate <=> Anthranilate + Formate  (cytoplasm)
   Genes: 1168883

87. anthranilate 3-monooxygenase (deaminating); Anthranilate hydroxylase (r403), EC 1.14.13.35
   Anthranilate + NADPH + Oxygen => 2,3-Dihydroxybenzoate + NADP+ + Ammonia  (cytoplasm)
   Genes: 1102165

88. 2,3-Dihydroxybenzoate carboxylyase (dhbD); o-Pyrocatechuic acid carboxy-lyase (r404), EC 4.1.1.46
   2,3-Dihydroxybenzoate => Catechol + CO2  (cytoplasm)
   Genes: 1157992 or 36964

89. catechol 1,2-dioxygenase (r960), EC 1.13.11.1
   Catechol + Oxygen => cis,cis-Muconate  (cytoplasm)
   Genes: 1184538

90. muconate cycloisomerase (r961), EC 5.5.1.1
   cis,cis-Muconate <=> Muconolactone  (cytoplasm)
   Genes: sodA

91. Anthranilate phosphoribosyl transferase (r382), EC 2.4.2.18
   Anthranilate + 5-Phospho-alpha-D-ribose 1-diphosphate => N-(5-Phospho-D-ribosyl)anthranilate + Pyrophosphate  (cytoplasm)
   Genes: 1162749

92. N-(5'-phosphoribosyl)-anthranilate isomerase (trpC) (r383), EC 5.3.1.24
   N-(5-Phospho-D-ribosyl)anthranilate <=> 1-(2-Carboxyphenylamino)-1-deoxy-D-ribulose 5-phosphate  (cytoplasm)
   Genes: trpC

93. Indoleglycerol phosphate synthase (trpC) (r384), EC 4.1.1.48
   1-(2-Carboxyphenylamino)-1-deoxy-D-ribulose 5-phosphate => CO2 + H2O + Indoleglycerol phosphate  (cytoplasm)
   Genes: trpC

94. Tryptophan synthase (r385), EC 4.2.1.20
   Indoleglycerol phosphate + L-Serine => H2O + D-Glyceraldehyde 3-phosphate + L-Tryptophan  (cytoplasm)
   Genes: 1106063 or 43841 or 183278

95. Transketolase (r27), EC 2.2.1.1
   D-Ribose 5-phosphate + D-Xylulose 5-phosphate <=> Sedoheptulose 7-phosphate + D-Glyceraldehyde 3-phosphate  (cytoplasm)
   Genes: tktA

96. chemical reaction (r63)
   D-Glyceraldehyde 3-phosphate => Methylglyoxal + Orthophosphate  (cytoplasm)

97. D-Lactaldehyde dehydrogenase (Methylglyoxal reductase) (MGR I) (r64), EC 1.1.1.78
   Methylglyoxal + NADPH <=> D-Lactaldehyde + NADP+  (cytoplasm)
   Genes: 1127368 or AldA

98. Lactaldehyde dehydrogenase (r65), EC 1.2.1.22
   H2O + D-Lactaldehyde + NAD+ <=> D-Lactate + NADH  (cytoplasm)
   Genes: AldA

99. D-lactate dehydrogenase (r66), EC 1.1.1.28
   D-Lactate + NAD+ <=> NADH + Pyruvate  (cytoplasm)
   Genes: 51812

100. Pyruvate decarboxylase (r58a), EC 4.1.1.1
   Pyruvate => Acetaldehyde + CO2  (cytoplasm)
   Genes: 1088723 or 1131969 or 189097

101. Alcohol dehydrogenase (r113a), EC 1.1.1.1
   Ethanol + NAD+ <=> Acetaldehyde + NADH  (cytoplasm)
   Genes: adhA or 46038 or 205557 or 170152 or 206534 or 174157 or 1153588 or 190222 or 177276 or 43351 or 179042 or 195091 or 44729 or 1149680 or 42017 or 41439 or 41421 or 40925

102. Aldehyde dehydrogenase (NAD+) (r115a), EC 1.2.1.5, 1.2.1.3
   Acetaldehyde + H2O + NAD+ => Acetate + NADH  (cytoplasm)
   Genes: AldA or 57028 or 37719 or 57243 or 187856

103. Cysteine synthase (cysB) (O-acetylserine sulfhydrylase) (r284), EC 2.5.1.47
   O-Acetyl-L-serine + Hydrogen sulfide <=> Acetate + L-Cysteine  (cytoplasm)
   Genes: 1122799 or 184767 or 181861 or 193596

104. Cystathionine gamma-synthase (r356), EC 2.5.1.48
   L-Cysteine + O-Acetyl-L-homoserine <=> Acetate + L-Cystathionine  (cytoplasm)
   Genes: 1117808 or 1095295

105. O-acetylhomoserine (thiol)-lyase (r357), EC 2.5.1.49
   Methanethiol + O-Acetyl-L-homoserine <=> Acetate + L-Methionine  (cytoplasm)
   Genes: 1161640

106. Methionine synthase (r362), EC 2.1.1.13
   L-Homocysteine + 5-Methyltetrahydrofolate <=> L-Methionine + Tetrahydrofolate  (cytoplasm)
   Genes: 1146684

107. S-adenosylmethionine synthetase (r363), EC 2.5.1.6
   ATP + H2O + L-Methionine => Orthophosphate + Pyrophosphate + S-Adenosyl-L-methionine  (cytoplasm)
   Genes: 175387 and 1148202

108. S-adenosylmethionine decarboxylase (r271), EC 4.1.1.50
   Intracellular protons + S-Adenosyl-L-methionine => CO2 + S-Adenosylmethioninamine  (cytoplasm)
   Genes: 54311

109. Spermidine synthase (r2308), EC 2.5.1.16
   S-Adenosylmethioninamine + Putrescine => 5'-S-methyl-5'-thioadenosine + Intracellular protons + Spermidine  (cytoplasm)
   Genes: 1148428

110. Glutathione peroxidase (r422), EC 1.11.1.9
   4 Intracellular protons + Oxygen + Oxidized glutathione => Hydrogen peroxide + 2 Glutathione  (cytoplasm)
   Genes: 1158604

111. Formaldehyde dehydrogenase (glutathione) (r61), EC 1.2.1.1
   Formaldehyde + NAD+ + Glutathione <=> S-Formylglutathione + NADH  (cytoplasm)
   Genes: 173994

112. S-formylglutathione hydrolase (r2847)
   S-Formylglutathione + H2O => Formate + Glutathione  (cytoplasm)
   Genes: 1174141

113. DBP synthase (r2703), EC 4.1.99.12
   D-Ribulose 5-phosphate <=> 2-hydroxy-3-oxobutyl phosphate + Formate  (cytoplasm)
   Genes: 1228883

114. Lumazine synthase (r2707), EC 2.5.1.78
   2-hydroxy-3-oxobutyl phosphate + 5-amino-6-(D-ribitylamino)uracil => 6,7-dimethyl-8-(1-D-ribityl)lumazine + 2 H2O + Orthophosphate  (cytoplasm)
   Genes: 1188729

115. Riboflavin synthase (r2708), EC 2.5.1.9
   6,7-dimethyl-8-(1-D-ribityl)lumazine => 5-amino-6-(D-ribitylamino)uracil + Riboflavin  (cytoplasm)
   Genes: 1147898

116. Formate oxidase (r2800)
   Formate + Oxygen => CO2 + Hydrogen peroxide  (cytoplasm)
   Genes: 1153822 or 1210645

117. Lactoylglutathione lyase (glyoxylase I) (r67), EC 4.4.1.5
   Methylglyoxal + Glutathione <=> S-D-Lactoylglutathione  (cytoplasm)
   Genes: 37996 or 38904 or 52241

118. Hydroxyacylglutathione hydrolase (glyoxylase II) (r68a), EC 3.1.2.6
   H2O + S-D-Lactoylglutathione => D-Lactate + Glutathione  (cytoplasm)
   Genes: 1156430 or 214187

119. Acetyl-CoA carboxylase (ACC) / biotin carboxylase (r559), EC 6.4.1.2
   Acetyl coenzyme A + Carboxybiotin-carboxyl-carrier protein + Intracellular protons => Biotin-carboxyl-carrier protein + Malonyl coenzyme A  (cytoplasm)
   Genes: AccA

120. Biotin carboxylase (r560), EC 6.3.4.14
   ATP + Biotin-carboxyl-carrier protein + CO2 + H2O => ADP + Carboxybiotin-carboxyl-carrier protein + Intracellular protons + Orthophosphate  (cytoplasm)
   Genes: AccA

121. 3-oxoacyl-[acyl-carrier-protein] synthase (r588), EC 2.3.1.41
   Dodecanoyl-[acyl-carrier protein] + Intracellular protons + Malonyl-[acyl-carrier protein] => Acyl-carrier protein + 3-oxotetradecanoyl-[acyl-carrier protein] + CO2  (cytoplasm)
   Genes: 55650 or 41604

122. Malonyl transferase (r561), EC 2.3.1.39
   Acyl-carrier protein + Malonyl coenzyme A => CoA + Malonyl-[acyl-carrier protein]  (cytoplasm)
   Genes: 190484

123. 3-oxoacyl-[acyl-carrier-protein] synthase (r563), EC 2.3.1.41
   Acetyl-[acyl-carrier protein] + Malonyl-[acyl-carrier protein] => Acetoacetyl [acyl-carrier protein] + Acyl-carrier protein + CO2  (cytoplasm)
   Genes: 55650 or 41604

124. 3-oxoacyl-[acyl-carrier-protein] reductase (r564), EC 1.1.1.100
   Acetoacetyl [acyl-carrier protein] + NADPH => 3-hydroxybutanoyl-[acyl-carrier protein] + NADP+  (cytoplasm)
   Genes: 35566 or 45652 or 43929 or 1161274 or 124830 or 189865 or 49639 or 44744 or 124614 or 185180 or 187979

125. Fatty-acid synthase (r565), EC 2.3.1.85
   3-hydroxybutanoyl-[acyl-carrier protein] => But-2-enoyl-[acyl-carrier protein] + H2O  (cytoplasm)
   Genes: 47227 and 188253 and 189622

126. Enoyl-ACP reductase (r566), EC 1.3.1.9
   But-2-enoyl-[acyl-carrier protein] + NADPH => Butanoyl-[acyl-carrier protein] + NADP+  (cytoplasm)
   Genes: 209754 or 56395 or 190311

127. 3-oxoacyl-[acyl-carrier-protein] synthase (r568), EC 2.3.1.41
   Butanoyl-[acyl-carrier protein] + Malonyl-[acyl-carrier protein] => Acyl-carrier protein + 3-oxohexanoyl-[acyl-carrier protein] + CO2  (cytoplasm)
   Genes: 55650 or 41604

128. [ACP]acetyltransferase (r562), EC 2.3.1.38
   Acetyl coenzyme A + Acyl-carrier protein => Acetyl-[acyl-carrier protein] + CoA  (cytoplasm)
   Genes: 43740

129. Fatty-acid synthase (r567), EC 2.3.1.85
   Acetyl-[acyl-carrier protein] + Malonyl-[acyl-carrier protein] + 2 NADPH => Acyl-carrier protein + Butanoyl-[acyl-carrier protein] + CO2 + H2O + 2 NADP+  (cytoplasm)
   Genes: 47227 and 188253 and 189622

130. [ACP]acetyltransferase (r1224), EC 2.3.1.38
   Acyl-carrier protein + Propanoyl-CoA => CoA + Propanoyl-[acyl-carrier protein]  (cytoplasm)
   Genes: 43740

131. 3-oxoacyl-[acyl-carrier-protein] synthase (r1225), EC 2.3.1.41
   Malonyl-[acyl-carrier protein] + Propanoyl-[acyl-carrier protein] => Acyl-carrier protein + 3-oxopentanoyl-[acyl-carrier protein] + CO2  (cytoplasm)
   Genes: 55650 or 41604

132. [ACP]acetyltransferase (r631), EC 2.3.1.38
   Butanoyl-[acyl-carrier protein] + CoA <=> Acyl-carrier protein + Butanoyl-CoA  (cytoplasm)
   Genes: 43740

133. [ACP]acetyltransferase (r632), EC 2.3.1.38
   Hexanoyl-[acyl-carrier protein] + CoA <=> Acyl-carrier protein + Hexanoyl-CoA  (cytoplasm)
   Genes: 43740

134. [ACP]acetyltransferase (r633), EC 2.3.1.38
   Octanoyl-[acyl-carrier protein] + CoA <=> Acyl-carrier protein + Octanoyl-CoA  (cytoplasm)
   Genes: 43740

135. [ACP]acetyltransferase (r634), EC 2.3.1.38
   Decanoyl-[acyl-carrier protein] + CoA <=> Acyl-carrier protein + Decanoyl-CoA  (cytoplasm)
   Genes: 43740

136. [ACP]acetyltransferase (r635), EC 2.3.1.38
   Dodecanoyl-[acyl-carrier protein] + CoA <=> Acyl-carrier protein + Dodecanoyl-CoA  (cytoplasm)
   Genes: 43740

137. [ACP]acetyltransferase (r636), EC 2.3.1.38
   Tetradecanoyl-[acyl-carrier protein] + CoA <=> Acyl-carrier protein + Tetradecanoyl-CoA  (cytoplasm)
   Genes: 43740

138. [ACP]acetyltransferase (r637), EC 2.3.1.38
   Tetradecenoyl-[acyl-carrier protein] + CoA <=> Acyl-carrier protein + Tetradecenoyl-CoA  (cytoplasm)
   Genes: 43740

139. [ACP]acetyltransferase (r638), EC 2.3.1.38
   Pentadecanoic acid-[acyl-carrier protein] + CoA <=> Acyl-carrier protein + Pentadecanoyl-CoA  (cytoplasm)
   Genes: 43740

140. [ACP]acetyltransferase (r639), EC 2.3.1.38
   Hexadecanoyl-[acyl-carrier protein] + CoA <=> Acyl-carrier protein + Hexadecanoyl-CoA  (cytoplasm)
   Genes: 43740

141. [ACP]acetyltransferase (r640), EC 2.3.1.38
   Palmitoyl-[acyl-carrier protein] + CoA <=> Acyl-carrier protein + Hexadecenoyl-CoA  (cytoplasm)
   Genes: 43740

142. [ACP]acetyltransferase (r641), EC 2.3.1.38
   Hexadecadienoyl-[acyl-carrier protein] + CoA <=> Acyl-carrier protein + Hexadecadienoyl-CoA  (cytoplasm)
   Genes: 43740

143. [ACP]acetyltransferase (r642), EC 2.3.1.38
   Heptadecanoic acid-[acyl-carrier protein] + CoA <=> Acyl-carrier protein + Heptadecanoyl-CoA  (cytoplasm)
   Genes: 43740

144. [ACP]acetyltransferase (r985), EC 2.3.1.38
   Heptadecenoyl-[acyl-carrier protein] + CoA <=> Acyl-carrier protein + Heptadecenoyl-CoA  (cytoplasm)
   Genes: 43740

145. [ACP]acetyltransferase (r643), EC 2.3.1.38
   Octadecanoyl-[acyl-carrier protein] + CoA <=> Acyl-carrier protein + Octadecanoyl-CoA  (cytoplasm)
   Genes: 43740

146. [ACP]acetyltransferase (r644), EC 2.3.1.38
   Octadecenoyl-[acyl-carrier protein] + CoA <=> Acyl-carrier protein + Octadecenoyl-CoA  (cytoplasm)
   Genes: 43740

147. [ACP]acetyltransferase (r645), EC 2.3.1.38
   Octadecadienoyl-[acyl-carrier protein] + CoA <=> Acyl-carrier protein + Octadecadienoyl-CoA  (cytoplasm)
   Genes: 43740

148. [ACP]acetyltransferase (r646), EC 2.3.1.38
   Octadecatrienoic acid-[acyl-carrier protein] + CoA <=> Acyl-carrier protein + Octadecatrienoyl-CoA  (cytoplasm)
   Genes: 43740

149. [ACP]acetyltransferase (r647), EC 2.3.1.38
   Nonadecanoyl-[acyl-carrier protein] + CoA <=> Acyl-carrier protein + Nonadecanoyl-CoA  (cytoplasm)
   Genes: 43740

150. [ACP]acetyltransferase (r648), EC 2.3.1.38
   Nonadecenoyl-[acyl-carrier protein] + CoA <=> Acyl-carrier protein + Nonadecenoyl-CoA  (cytoplasm)
   Genes: 43740

151. [ACP]acetyltransferase (r649), EC 2.3.1.38
   Nonadecadienoyl-[acyl-carrier protein] + CoA <=> Acyl-carrier protein + Nonadecadienoyl-CoA  (cytoplasm)
   Genes: 43740

152. [ACP]acetyltransferase (r650), EC 2.3.1.38
   Eicosanoyl-[acyl-carrier protein] + CoA <=> Acyl-carrier protein + Eicosanoyl-CoA  (cytoplasm)
   Genes: 43740

153. Carnitine O-acetyltransferase (r693), EC 2.3.1.7
   Eicosanoyl-CoA + Carnitine <=> Eicosanoyl-carnitine + CoA  (cytoplasm)
   Genes: 1169072

154. Carnitine O-acetyltransferase (r692), EC 2.3.1.7
   Nonadecadienoyl-CoA + Carnitine <=> Nonadecadienoyl-carnitine + CoA  (cytoplasm)
   Genes: 1169072

155. Carnitine O-acetyltransferase (r691), EC 2.3.1.7
   Nonadecenoyl-CoA + Carnitine <=> Nonadecenoyl-carnitine + CoA  (cytoplasm)
   Genes: 1169072

156. Carnitine O-acetyltransferase (r690), EC 2.3.1.7
   Nonadecanoyl-CoA + Carnitine <=> Nonadecanoyl-carnitine + CoA  (cytoplasm)
   Genes: 1169072

157. Carnitine O-acetyltransferase (r689), EC 2.3.1.7
   Octadecatrienoyl-CoA + Carnitine <=> Octadecatrienoyl-carnitine + CoA  (cytoplasm)
   Genes: 1169072

158. Carnitine O-acetyltransferase (r688), EC 2.3.1.7
   Octadecadienoyl-CoA + Carnitine <=> Octadecadienoyl-carnitine + CoA  (cytoplasm)
   Genes: 1169072

159. Carnitine O-acetyltransferase (r687), EC 2.3.1.7
   Octadecenoyl-CoA + Carnitine <=> Octadecenoyl-carnitine + CoA  (cytoplasm)
   Genes: 1169072

160. Ceramide synthase (r839), EC 2.3.1.24
   Octadecenoyl-CoA + Phytosphingosine(C18) => Cerebrin 1 (C18 phytosphingosin and C18:1 fatty acid) + CoA  (cytoplasm)
   Genes: 52868

161. Artificial reaction (r842)
   0.25 Cerebrin 1 (C18 phytosphingosin and C18:0 fatty acid) + 0.25 Cerebrin 1 (C18 phytosphingosin and C18:1 fatty acid) + 0.25 Cerebrin 1 (C20 phytosphingosin and C18:0 fatty acid) + 0.25 Cerebrin 1 (C20 phytosphingosin and C18:1 fatty acid) => Cerebrin 1 (Mixture of C18 and C20 phytosphingosin)  (cytoplasm)

162. Artificial reaction (Lipidsassemb)
   0.000223 Myristic acid [cytoplasm] + 0.00148 Palmitate [cytoplasm] + 0.000245 Stearate [cytoplasm] + 0.001678 Octadecenoate; Oleic acid [cytoplasm] + 0.001664 Octadecadienoate; Linoleic acid [cytoplasm] + 4.7e-05 Octadecatrienoate; α-linolenic acid [cytoplasm] + 3e-05 Cerebrin 1 (Mixture of C18 and C20 phytosphingosin) [cytoplasm] + 3.1e-05 Cerebrin 2 (Mixture of C18 and C20 sphingosin) [cytoplasm] + 0.001746 Cardiolipin [mitochondria] + 0.001009 Diacylglycerol [cytoplasm] + 0.007859 Digalactosyl-diacylglycerol [cytoplasm] + 0.010038 Ergosterolester [cytoplasm] + 0.034062 Ergosterol [cytoplasm] + 2.5e-05 Galactosylceramide (Mixture between GALCERA and GALCERB) [cytoplasm] + 2.4e-05 Glucocerebroside [cytoplasm] + 2.4e-05 Glucocerebroside 2 [cytoplasm] + 0.008912 Monoacylglycerol [cytoplasm] + 0.012374 Monoglucosyloxyoctadecenoic acid [cytoplasm] + 0.030053 Monogalactosyl-diacylglycerol [cytoplasm] + 0.015312 Phosphatidylcholine [cytoplasm] + 0.034807 Phosphatidylethanolamine [cytoplasm] + 0.000359 Phosphatidylserine [cytoplasm] + 0.010083 Triacylglycerol [cytoplasm] + 5e-06 Trigalactosyldimannosylinositol-P-ceramide [cytoplasm] => Artificial metabolite. The metabolites found in the biomass. Measured in grams [cytoplasm]

163. Artificial reaction (GROWTH)
   61 ATP [cytoplasm] + 0.38 Cellwall (1 g dry cellwall) [cytoplasm] + 0.00244 Deoxyribonucleic acid [cytoplasm] + 61 H2O [cytoplasm] + Artificial metabolite. The metabolites found in the biomass. Measured in grams [cytoplasm] + Artificial metabolite. A group of small molecules found in the biomass [cytoplasm] + 0.263 Protein [nucleus] + 0.01814 Ribonucleic acid [cytoplasm] => 61 ADP [cytoplasm] + A. niger biomass [cytoplasm] + 61 Orthophosphate [cytoplasm]

164. Ceramide synthase (r841), EC 2.3.1.24
   Octadecenoyl-CoA + Phytosphingosine(C20) => Cerebrin 1 (C20 phytosphingosin and C18:1 fatty acid) + CoA  (cytoplasm)
   Genes: 52868

165. Ceramide synthase (r844), EC 2.3.1.24
   Octadecenoyl-CoA + Sphinganine(C18) => Cerebrin 2 (C18 sphinganine and C18:1 fatty acid) + CoA  (cytoplasm)
   Genes: 52868

166. Artificial reaction (r847)
   0.25 Cerebrin 2 (C18 sphinganine and C18:0 fatty acid) + 0.25 Cerebrin 2 (C18 sphinganine and C18:1 fatty acid) + 0.25 Cerebrin 2 (C20 sphinganine and C18:0 fatty acid) + 0.25 Cerebrin 2 (C20 sphinganine and C18:1 fatty acid) => Cerebrin 2 (Mixture of C18 and C20 sphingosin)  (cytoplasm)

167. IPC synthase, mannosyl diphosphorylinositol ceramide synthase (r855), EC 2.-.-.-
   Cerebrin 2 (Mixture of C18 and C20 sphingosin) + 1-Phosphatidyl-D-myo-inositol => H2O + Inositol phosphorylceramide  (cytoplasm)

168. MIPC synthase (r856)
   GDP-mannose + Inositol phosphorylceramide => GDP + Mannose-inositol-P-ceramide  (cytoplasm)
   Genes: 189424 and 43578 and 210021

169. MIPC synthase (r857)
   GDP-mannose + Mannose-inositol-P-ceramide => Di-mannosyl-inositol-P-ceramide + GDP  (cytoplasm)
   Genes: 189424 and 43578 and 210021

170. Galactosyltransferase (r858), EC 2.4.1.-
   Di-mannosyl-inositol-P-ceramide + UDP-galactose (pyranose) => Galactosyl-Dimannosyl-inositol-P-ceramide + UDP  (cytoplasm)
   Genes: 170454

171. Galactosyltransferase (r859), EC 2.4.1.-
   Galactosyl-Dimannosyl-inositol-P-ceramide + UDP-galactose (pyranose) => Digalactosyl-dimannosyl-inositol-P-ceramide + UDP  (cytoplasm)
   Genes: 170454

172. Galactosyltransferase (r860), EC 2.4.1.-
   Digalactosyl-dimannosyl-inositol-P-ceramide + UDP-galactose (pyranose) => Trigalactosyldimannosylinositol-P-ceramide + UDP  (cytoplasm)
   Genes: 170454

173. 2-hydroxyacylsphingosine 1-beta-galactosyltransferase (r849), EC 2.4.1.45
   Cerebrin 2 (C18 sphinganine and C18:1 fatty acid) + UDP-galactose (pyranose) => Galactosylceramide(Comp. B) + UDP  (cytoplasm)
   Genes: 45922

174. Artifical reaction (r850)
   0.5 Galactosylceramide(Comp. A) + 0.5 Galactosylceramide(Comp. B) => Galactosylceramide (Mixture between GALCERA and GALCERB)  (cytoplasm)

175. Dihydroceramide desaturase (r2067), EC 1.14.19.17
   Cerebrin 2 (C18 sphinganine and C18:1 fatty acid) + 2 Intracellular protons + Oxygen => Cerebrin 3 (C18 sphingosine and C18:1 fatty acid) + 2 H2O  (cytoplasm)
   Genes: 1159857

176. Ceramide synthase (r846), EC 2.3.1.24
   Octadecenoyl-CoA + Sphinganine(C20) => Cerebrin 2 (C20 sphinganine and C18:1 fatty acid) + CoA  (cytoplasm)
   Genes: 52868

177. Dihydroceramide desaturase (r2069), EC 1.14.19.17
   Cerebrin 2 (C20 sphinganine and C18:1 fatty acid) + 2 Intracellular protons + Oxygen => Cerebrin 3 (C20 sphingosine and C18:1 fatty acid) + 2 H2O  (cytoplasm)
   Genes: 1159857

178. Ceramide synthase (r853), EC 2.3.1.24
   Octadecenoyl-CoA + Sphinganine(C19:1) => Cerebroside 2 + CoA  (cytoplasm)
   Genes: 52868

179. 2-hydroxyacylsphingosine 1-beta-glucosyltransferase (r854), EC 2.4.1.80
   Cerebroside 2 + UDPglucose => Glucocerebroside 2 + UDP  (cytoplasm)
   Genes: 209752

180. lipid galactosyltransferase (r898), EC 2.4.1.-
   Octadecenoyl-CoA + H2O + UDPglucose <=> CoA + Monoglucosyloxyoctadecenoic acid + UDP  (cytoplasm)

181. Oxidation of C180COA (r2065)
   Octadecenoyl-CoA + NADPH + Oxygen => 2-hydroxy octadecenoyl-CoA + H2O + NADP+  (cytoplasm)

182. Ceramide synthase (r2064)
   2-hydroxy octadecenoyl-CoA + Sphinganine(C18) <=> Cerebrin 2 (C18 sphinganine and a 2-hydroxy C18:1 fatty acid) + CoA  (cytoplasm)

183. 2-hydroxyacylsphingosine 1-beta-galactosyltransferase (r2063), EC 2.4.1.45
   Cerebrin 2 (C18 sphinganine and a 2-hydroxy C18:1 fatty acid) + UDP-galactose (pyranose) <=> Galactosylceramide (C18 sphinganine and 2-hydroxy C18:1 fatty acid) + UDP  (cytoplasm)
   Genes: 45922

184. Dihydroceramide desaturase (r2072), EC 1.14.19.17
   Cerebrin 2 (C18 sphinganine and a 2-hydroxy C18:1 fatty acid) + 2 Intracellular protons + Oxygen => Cerebrin 3 (C18 sphingosine and a 2-hydroxy C18:1 fatty acid) + 2 H2O  (cytoplasm)
   Genes: 1159857

185. 2-hydroxyacylsphingosine 1-beta-galactosyltransferase (r2073), EC 2.4.1.45
   Cerebrin 3 (C18 sphingosine and a 2-hydroxy C18:1 fatty acid) + UDP-galactose (pyranose) <=> Galactosylceramide (C18 sphingosine and 2-hydroxy C18:1 fatty acid) + UDP  (cytoplasm)
   Genes: 45922

186. Carnitine O-acetyltransferase (r686), EC 2.3.1.7
   Octadecanoyl-CoA + Carnitine <=> Octadecanoyl-carnitine + CoA  (cytoplasm)
   Genes: 1169072

187. Serine C-palmitoyltransferase (r833), EC 2.3.1.50
   Octadecanoyl-CoA + L-Serine => 3-dehydrosphinganine(C20) + CO2 + CoA  (cytoplasm)
   Genes: 1098408 or 1113286 or 1130193

188. 3-dehydrosphinganine reductase (r834), EC 1.1.1.102
   3-dehydrosphinganine(C20) + NADPH => Sphinganine(C20) + NADP+  (cytoplasm)
   Genes: 51907

189. Sphingosine hydroxylase/ syringomycin response protein 2 (r835)
   Sphinganine(C20) + NADPH + Oxygen => Phytosphingosine(C20) + H2O + NADP+  (cytoplasm)
   Genes: 1182619